Glycolysis / Gluconeogenesis - Escherichia coli JJ1886
KEGG pathway ecoj00010
Organism: Escherichia coli JJ1886 (Prokaryotes > Bacteria > Enterobacteria > Escherichia)
Projected from a reference pathway through KEGG orthologs, so not all of it need apply to this organism.
Class: Metabolism > Carbohydrate metabolism

Glycolysis is the process of converting glucose into pyruvate and generating small amounts of ATP (energy) and NADH (reducing power). It is a central pathway that produces important precursor metabolites: six-carbon compounds of glucose-6P and fructose-6P and three-carbon compounds of glycerone-P, glyceraldehyde-3P, glycerate-3P, phosphoenolpyruvate, and pyruvate. Acetyl-CoA, another important precursor metabolite, is produced by oxidative decarboxylation of pyruvate. When the enzyme genes of this pathway are examined in completely sequenced genomes, the reaction steps of three-carbon compounds from glycerone-P to pyruvate form a conserved core module, which is found in almost all organisms and which sometimes contains operon structures in bacterial genomes. Gluconeogenesis is a synthesis pathway of glucose from noncarbohydrate precursors. It is essentially a reversal of glycolysis with minor variations of alternative paths.

Glycolysis (Embden-Meyerhof pathway), glucose => pyruvate (module M00001, complete in this genome)
1) alpha-D-Glucose => alpha-D-Glucose 6-phosphate. ATP + alpha-D-Glucose <=> ADP + alpha-D-Glucose 6-phosphate (R01786, EC 2.7.1.2). Catalysed by glucokinase: glk (P423_13270).
2) alpha-D-Glucose 6-phosphate <=> D-Fructose 6-phosphate (R13199, EC 5.3.1.9). Catalysed by glucose-6-phosphate isomerase: pgi (P423_22335).
3) D-Fructose 6-phosphate => D-Fructose 1,6-bisphosphate. ATP + D-Fructose 6-phosphate <=> ADP + D-Fructose 1,6-bisphosphate (R00756, EC 2.7.1.11). Catalysed by 6-phosphofructokinase 1: P423_21720; 6-phosphofructokinase 2: P423_09180.
4) D-Fructose 1,6-bisphosphate <=> Glycerone phosphate + D-Glyceraldehyde 3-phosphate (R01068, EC 4.1.2.13). Catalysed by fructose-bisphosphate aldolase, class II: P423_16020, P423_20300, kbaY (P423_20305); fructose-bisphosphate aldolase, class I: P423_11830.
5) Glycerone phosphate <=> D-Glyceraldehyde 3-phosphate. D-Glyceraldehyde 3-phosphate <=> Glycerone phosphate (R01015, EC 5.3.1.1). Catalysed by triosephosphate isomerase (TIM): P423_21740.
6) D-Glyceraldehyde 3-phosphate <=> 3-Phospho-D-glyceroyl phosphate. D-Glyceraldehyde 3-phosphate + Orthophosphate + NAD+ <=> 3-Phospho-D-glyceroyl phosphate + NADH + H+ (R01061, EC 1.2.1.12). Catalysed by glyceraldehyde 3-phosphate dehydrogenase (phosphorylating): P423_07970, P423_09465.
7) 3-Phospho-D-glyceroyl phosphate <=> 3-Phospho-D-glycerate. ATP + 3-Phospho-D-glycerate <=> ADP + 3-Phospho-D-glyceroyl phosphate (R01512, EC 2.7.2.3). Catalysed by phosphoglycerate kinase: P423_16025.
8) 3-Phospho-D-glycerate <=> 2-Phospho-D-glycerate. 2-Phospho-D-glycerate <=> 3-Phospho-D-glycerate (R01518, EC 5.4.2.11, 5.4.2.12). Catalysed by 2,3-bisphosphoglycerate-dependent phosphoglycerate mutase: gpmA (P423_03730); 2,3-bisphosphoglycerate-independent phosphoglycerate mutase: P423_20075; 2,3-bisphosphoglycerate-dependent phosphoglycerate mutase: P423_24955.
9) 2-Phospho-D-glycerate <=> Phosphoenolpyruvate. 2-Phospho-D-glycerate <=> Phosphoenolpyruvate + H2O (R00658, EC 4.2.1.11). Catalysed by enolase 1/2/3: eno (P423_15210).
10) Phosphoenolpyruvate => Pyruvate. ATP + Pyruvate <=> ADP + Phosphoenolpyruvate (R00200, EC 2.7.1.40). Catalysed by pyruvate kinase: P423_08955, P423_09840.

Gluconeogenesis, oxaloacetate => fructose-6P (module M00003, complete in this genome)
1) Oxaloacetate => Phosphoenolpyruvate. ATP + Oxaloacetate <=> ADP + Phosphoenolpyruvate + CO2 (R00341, EC 4.1.1.49). Catalysed by phosphoenolpyruvate carboxykinase (ATP): P423_18970.
2) Phosphoenolpyruvate <=> 2-Phospho-D-glycerate. Reaction R00658 (eno), as in step 9 of module M00001.
3) 2-Phospho-D-glycerate <=> 3-Phospho-D-glycerate. Reaction R01518 (gpmA, P423_20075, P423_24955), as in step 8 of module M00001.
4) 3-Phospho-D-glycerate <=> 3-Phospho-D-glyceroyl phosphate. Reaction R01512 (P423_16025), as in step 7 of module M00001.
5) 3-Phospho-D-glyceroyl phosphate <=> D-Glyceraldehyde 3-phosphate. Reaction R01061 (P423_07970, P423_09465), as in step 6 of module M00001.
6) D-Glyceraldehyde 3-phosphate <=> Glycerone phosphate. Reaction R01015 (P423_21740), as in step 5 of module M00001.
7) Glycerone phosphate + D-Glyceraldehyde 3-phosphate <=> D-Fructose 1,6-bisphosphate. Reaction R01068 (P423_16020, P423_20300, kbaY, P423_11830), as in step 4 of module M00001.
8) D-Fructose 1,6-bisphosphate => D-Fructose 6-phosphate. D-Fructose 1,6-bisphosphate + H2O <=> D-Fructose 6-phosphate + Orthophosphate (R00762, EC 3.1.3.11). Catalysed by fructose-1,6-bisphosphatase II: P423_21770, P423_16070; fructose-1,6-bisphosphatase I: P423_23570.

Pyruvate oxidation, pyruvate => acetyl-CoA (module M00307, complete in this genome)
1) Pyruvate + Thiamin diphosphate => 2-(alpha-Hydroxyethyl)thiamine diphosphate. Pyruvate + Thiamin diphosphate <=> 2-(alpha-Hydroxyethyl)thiamine diphosphate + CO2 (R00014, EC 1.2.4.1). Catalysed by pyruvate dehydrogenase E1 component: aceE (P423_00615).
2) 2-(alpha-Hydroxyethyl)thiamine diphosphate + Enzyme N6-(lipoyl)lysine <=> [Dihydrolipoyllysine-residue acetyltransferase] S-acetyldihydrolipoyllysine + Thiamin diphosphate (R03270, EC 1.2.4.1). Catalysed by pyruvate dehydrogenase E1 component: aceE.
3) [Dihydrolipoyllysine-residue acetyltransferase] S-acetyldihydrolipoyllysine <=> Acetyl-CoA + Enzyme N6-(dihydrolipoyl)lysine. Acetyl-CoA + Enzyme N6-(dihydrolipoyl)lysine <=> CoA + [Dihydrolipoyllysine-residue acetyltransferase] S-acetyldihydrolipoyllysine (R02569, EC 2.3.1.12). Catalysed by pyruvate dehydrogenase E2 component (dihydrolipoyllysine-residue acetyltransferase): aceF (P423_00620).
Alternative to steps 1-3: Pyruvate => Acetyl-CoA. Pyruvate + CoA + NAD+ <=> Acetyl-CoA + CO2 + NADH + H+ (R00209, EC 1.2.1.104). Catalysed by pyruvate dehydrogenase E1 component: aceE; dihydrolipoyl dehydrogenase: P423_00625, P423_22525; pyruvate dehydrogenase E2 component (dihydrolipoyllysine-residue acetyltransferase): aceF. Alternatively: 2 Reduced ferredoxin + Acetyl-CoA + CO2 + 2 H+ <=> 2 Oxidized ferredoxin + Pyruvate + CoA (R01196, EC 1.2.7.1). Catalysed by pyruvate-ferredoxin/flavodoxin oxidoreductase: P423_07900. Alternatively: Pyruvate + CoA + Oxidized flavodoxin <=> Acetyl-CoA + CO2 + Reduced flavodoxin (R10866, EC 1.2.8.1). Catalysed by pyruvate-ferredoxin/flavodoxin oxidoreductase: P423_07900.
4) Enzyme N6-(dihydrolipoyl)lysine <=> Enzyme N6-(lipoyl)lysine. Enzyme N6-(dihydrolipoyl)lysine + NAD+ <=> Enzyme N6-(lipoyl)lysine + NADH + H+ (R07618, EC 1.8.1.4). Catalysed by dihydrolipoyl dehydrogenase: P423_00625, P423_22525.

Further reactions
alpha-D-Glucose <=> beta-D-Glucose (R01602, EC 5.1.3.3). Catalysed by aldose 1-epimerase: galM (P423_03735), P423_21535, P423_13920.
beta-D-Glucose => beta-D-Glucose 6-phosphate. ATP + beta-D-Glucose <=> ADP + beta-D-Glucose 6-phosphate (R01600, EC 2.7.1.2). Catalysed by glucokinase: glk.
alpha-D-Glucose 6-phosphate <=> beta-D-Glucose 6-phosphate (R02739, EC 5.1.3.15, 5.3.1.9). Catalysed by glucose-6-phosphate 1-epimerase: P423_09470; glucose-6-phosphate isomerase: pgi.
alpha-D-Glucose 6-phosphate <=> beta-D-Fructose 6-phosphate (R02740, EC 5.3.1.9). Catalysed by glucose-6-phosphate isomerase: pgi.
Pyruvate <=> Phosphoenolpyruvate. ATP + Pyruvate + H2O <=> AMP + Phosphoenolpyruvate + Orthophosphate (R00199, EC 2.7.9.2). Catalysed by pyruvate, water dikinase: P423_09085.
Acetate => Acetyl-CoA. ATP + Acetate + CoA <=> AMP + Diphosphate + Acetyl-CoA (R00235, EC 6.2.1.1). Catalysed by acetyl-CoA synthetase: P423_22640.
Acetaldehyde <=> Acetate. Acetaldehyde + NADP+ + H2O <=> Acetate + NADPH + H+ (R00711, EC 1.2.1.-). Catalysed by aldehyde dehydrogenase: P423_19955.
(S)-Lactate <=> Pyruvate. (S)-Lactate + NAD+ <=> Pyruvate + NADH + H+ (R00703, EC 1.1.1.27). Catalysed by L-lactate dehydrogenase: P423_22545.
Ethanol <=> Acetaldehyde. Ethanol + NADP+ <=> Acetaldehyde + NADPH + H+ (R00746, EC 1.1.1.2). Catalysed by alcohol/geraniol dehydrogenase (NADP+): P423_23735; alcohol dehydrogenase (NADP+): P423_01750.
Ethanol <=> Acetaldehyde. Ethanol + NAD+ <=> Acetaldehyde + NADH + H+ (R00754, EC 1.1.1.1). Catalysed by S-(hydroxymethyl)glutathione dehydrogenase / alcohol dehydrogenase: P423_01870; alcohol dehydrogenase: P423_13530; acetaldehyde dehydrogenase / alcohol dehydrogenase: P423_07010; alcohol dehydrogenase, propanol-preferring: adhP (P423_08215); alcohol dehydrogenase: P423_19965.
D-Glucose 1-phosphate => alpha-D-Glucose. D-Glucose 1-phosphate + H2O <=> alpha-D-Glucose + Orthophosphate (R00947, EC 3.1.3.10). Catalysed by glucose-1-phosphatase: P423_05450; glucose-1-phosphatase: P423_21540.
D-Glucose 1-phosphate <=> alpha-D-Glucose 6-phosphate (R00959, EC 5.4.2.2). Catalysed by phosphoglucomutase: P423_03405.
D-Glucose => alpha-D-Glucose 6-phosphate. Protein N(pi)-phospho-L-histidine + D-Glucose <=> Protein histidine + alpha-D-Glucose 6-phosphate (R02738, EC 2.7.1.199). Catalysed by sugar PTS system EIIA component: P423_13410; glucose PTS system EIICB or EIICBA component: P423_05920; maltose/glucose PTS system EIICB component: P423_08670, P423_15575; glucose PTS system EIICBA or EIICB component: P423_21205.
Salicin => Salicin 6-phosphate. Protein N(pi)-phospho-L-histidine + Salicin <=> Protein histidine + Salicin 6-phosphate (R04394, EC 2.7.1.-). Catalysed by sugar PTS system EIIA component: P423_13410.
Salicin 6-phosphate => beta-D-Glucose 6-phosphate. Salicin 6-phosphate + H2O <=> Salicyl alcohol + beta-D-Glucose 6-phosphate (R05134, EC 3.2.1.86). Catalysed by 6-phospho-beta-glucosidase: P423_09230; 6-phospho-beta-glucosidase: P423_15925, P423_20645.
Arbutin => Arbutin 6-phosphate. Protein N(pi)-phospho-L-histidine + Arbutin <=> Protein histidine + Arbutin 6-phosphate (R05132, EC 2.7.1.-). Catalysed by sugar PTS system EIIA component: P423_13410.
Arbutin 6-phosphate => beta-D-Glucose 6-phosphate. Arbutin 6-phosphate + H2O <=> Hydroquinone + beta-D-Glucose 6-phosphate (R05133, EC 3.2.1.86). Catalysed by 6-phospho-beta-glucosidase: P423_09230; 6-phospho-beta-glucosidase: P423_15925, P423_20645.

Compounds on the reference map, across all species
Pyruvate; Acetyl-CoA; D-Glucose; Acetate; Oxaloacetate; Thiamin diphosphate; Phosphoenolpyruvate; Acetaldehyde; D-Fructose 6-phosphate; D-Glucose 1-phosphate; Glycerone phosphate; D-Glyceraldehyde 3-phosphate; (S)-Lactate; 3-Phospho-D-glycerate; beta-D-Glucose; 3-Phospho-D-glyceroyl phosphate; alpha-D-Glucose; D-Fructose 1,6-bisphosphate; Ethanol; 2-Phospho-D-glycerate; alpha-D-Glucose 6-phosphate; 2,3-Bisphospho-D-glycerate; beta-D-Glucose 6-phosphate; Salicin; 2-(alpha-Hydroxyethyl)thiamine diphosphate; Arbutin; Arbutin 6-phosphate; Salicin 6-phosphate; Enzyme N6-(lipoyl)lysine; Enzyme N6-(dihydrolipoyl)lysine; [Dihydrolipoyllysine-residue acetyltransferase] S-acetyldihydrolipoyllysine

Modules complete in this genome
Glycolysis, core module involving three-carbon compounds (M00002)
Gluconeogenesis, oxaloacetate => fructose-6P (M00003)
Glycolysis (Embden-Meyerhof pathway), glucose => pyruvate (M00001)
Pyruvate oxidation, pyruvate => acetyl-CoA (M00307)

Related pathways
Citrate cycle (TCA cycle); Pentose phosphate pathway; Starch and sucrose metabolism; Pyruvate metabolism; Propanoate metabolism
